One subsystem of Shewanella_sediminis_HAW-EB3_SEED_model (yw595/SEED), a genome-scale metabolic model of Shewanella sediminis: 6 reactions and 7 genes.

reaction | equation | compartment | EC | gene rule | PMID
2-Phospho-D-glycerate hydro-lyase | 2-Phospho-D-glycerate ⇌ H2O + Phosphoenolpyruvate | cytosol | 4.2.1.11 | peg.1133 | -
D-Fructose-1,6-bisphosphate 1-phosphohydrolase | H2O + D-fructose-1,6-bisphosphate → Phosphate + H+ + D-fructose-6-phosphate | cytosol | 3.1.3.11 | peg.719 | -
2-Phospho-D-glycerate 2,3-phosphomutase | 2-Phospho-D-glycerate ⇌ 3-Phosphoglycerate | cytosol | 5.4.2.4 | peg.4002 | -
ATP:3-phospho-D-glycerate 1-phosphotransferase | ATP + H+ + 3-Phosphoglycerate ⇌ ADP + 1,3-Bisphospho-D-glycerate | cytosol | 2.7.2.3 | peg.774 | -
D-Glyceraldehyde-3-phosphate:NAD+ oxidoreductase(phosphorylating) | NADH + 1,3-Bisphospho-D-glycerate → NAD + Phosphate + Glyceraldehyde3-phosphate | cytosol | 1.2.1.13 | (peg.1972) or (peg.513) | -
D-Glyceraldehyde-3-phosphate:NADP+ oxidoreductase(phosphorylating) | NADPH + 1,3-Bisphospho-D-glycerate → NADP + Phosphate + Glyceraldehyde3-phosphate | cytosol | 1.2.1.12 | peg.1970 | -

Genes: peg.1972, peg.513, peg.1133, peg.719, peg.4002, peg.1970, peg.774

Subsystem: Glycolysis and Gluconeogenesis